One subsystem of 1078087.0 (lanl/friendlyNets), a genome-scale metabolic model of Parabacteroides sp. HGS0025: 16 reactions and 22 genes.
The model file names no subsystems; reactions are grouped by the subsystem or pathway that their identifiers have in BiGG, VMH, KEGG or MetaCyc, so a group may be only a fragment of its pathway.

1. N-acetylmuramate 6-phosphate hydro-lyase (N-acetyl-D-glucosamine 6-phosphate forming), EC 4.2.1.126
   MurNAc 6-phosphate + H2O ⇌ D-Lactate + H+ + N-Acetyl-D-glucosamine 6-phosphate  (cytosol)
   Genes: KKB46245.1

2. N-Acetyl-D-glucosamine-6-phosphate amidohydrolase, EC 3.5.1.25
   N-Acetyl-D-glucosamine 6-phosphate + H2O ⇌ D-Glucosamine phosphate + Acetate  (cytosol)
   Genes: KKB50085.1 or KKB47131.1 or KKB50086.1

3. D-glucosamine-6-phosphate aminohydrolase (ketol isomerizing), EC 3.5.99.6
   H2O + D-Glucosamine phosphate → NH3 + D-fructose-6-phosphate  (cytosol)
   Genes: KKB52225.1 or KKB47128.1 or KKB50084.1

4. D-Glucosamine 1-phosphate 1,6-phosphomutase, EC 5.4.2.10
   D-Glucosamine1-phosphate ⇌ D-Glucosamine phosphate  (cytosol)
   Genes: KKB50696.1

5. N-Acetyl-D-glucosamine 1-phosphate 1,6-phosphomutase, EC 5.4.2.3
   N-Acetyl-D-glucosamine 6-phosphate → N-Acetyl-D-glucosamine1-phosphate  (cytosol)

6. UTP:N-acetyl-alpha-D-glucosamine-1-phosphate uridylyltransferase, EC 2.7.7.23
   UTP + N-Acetyl-D-glucosamine1-phosphate → PPi + UDP-N-acetylglucosamine  (cytosol)

7. UDP-N-acetyl-D-glucosamine 2-epimerase, EC 3.2.1.183, 5.1.3.14
   H2O + UDP-N-acetylglucosamine → UDP + N-Acetyl-D-mannosamine  (cytosol)
   Genes: KKB51440.1 or KKB49871.1 or KKB52883.1

8. N-Acetylneuraminate pyruvate-lyase (N-acetyl-D-mannosamine-forming), EC 2.7.1.59, 4.1.3.3, 4.2.1.66
   Neu5Ac ⇌ N-Acetyl-D-mannosamine + Pyruvate  (cytosol)
   Genes: KKB46775.1 or KKB51416.1

9. phosphoenolpyruvate:N-acetyl-D-mannosamine C-(1-carboxyvinyl)transferase (phosphate-hydrolysing, 2-carboxy-2-oxoethyl-forming), EC 2.5.1.56, 4.1.3.19
   H2O + Phosphoenolpyruvate + N-Acetyl-D-mannosamine → Phosphate + Neu5Ac  (cytosol)
   Genes: KKB51439.1 or KKB49872.1

10. N-acetyl-D-glucosamine 2-epimerase, EC 2.7.1.59, 5.1.3.8
   N-Acetyl-D-glucosamine ⇌ N-Acetyl-D-mannosamine  (cytosol)
   Genes: KKB46776.1

11. UDP-N-acetyl-D-glucosamine 2-epimerase, EC 5.1.3.14
   UDP-N-acetylglucosamine ⇌ UDP-N-acetyl-D-mannosamine  (cytosol)
   Genes: KKB52883.1

12. UDP-N-acetyl-D-mannosamine:NAD+ 1-oxidoreductase, EC 1.1.1.-, 1.1.1.336
   H2O + 2 NAD + UDP-N-acetyl-D-mannosamine ⇌ 2 NADH + 3 H+ + UDP-N-acetyl-D-mannosaminouronate  (cytosol)
   Genes: KKB52891.1

13. Phosphoenolpyruvate:UDP-N-acetyl-D-glucosamine 1-carboxyvinyl-transferase, EC 2.5.1.7
   UDP-N-acetylglucosamine + Phosphoenolpyruvate → Phosphate + UDP-N-acetylglucosamine enolpyruvate  (cytosol)
   Genes: KKB52787.1

14. UDP-N-acetylmuramate:NADP+ oxidoreductase, EC 1.1.1.158, 1.3.1.98
   NADP + UDP-MurNAc ⇌ UDP-N-acetylglucosamine enolpyruvate + NADPH + H+  (cytosol)
   Genes: KKB49917.1

15. UDP-N-acetyl-D-glucosamine:NAD+ 6-oxidoreductase, EC 1.1.1.136
   H2O + 2 NAD + UDP-N-acetylglucosamine ⇌ UDP-N-acetyl-D-glucosaminouronate + 2 NADH + 3 H+  (cytosol)
   Genes: KKB51046.1 or KKB46638.1

16. chitobiose N-acetylglucosaminohydrolase, EC 3.2.1.52
   Chitobiose + H2O → 2 N-Acetyl-D-glucosamine  (cytosol)
   Genes: KKB50158.1

Genes: KKB46775.1, KKB51416.1, KKB51440.1, KKB49871.1, KKB52883.1, KKB50085.1, KKB47131.1, KKB50086.1, KKB46245.1, KKB52891.1, KKB51439.1, KKB49872.1, KKB52225.1, KKB47128.1, KKB50084.1, KKB49917.1, KKB52787.1, KKB50158.1, KKB51046.1, KKB46638.1, KKB46776.1, KKB50696.1

Subsystem: Amino sugar and nucleotide sugar metabolism